One subsystem of AGORA2 Escherichia coli HM65, a genome-scale metabolic model of Escherichia coli HM65, version 2.01: 20 reactions and 19 genes.

1. 1-deoxy-D-xylulose 5-phosphate synthase, EC 4.1.3.37
   Glyceraldehyde 3-phosphate + H+ + Pyruvate → CO2 + 1-deoxy-D-xylulose 5-phosphate  (cytosol)
   Genes: HM65_RS12775 or WP_000006816.1
   MetaNetX MNXR55306

2. 1-deoxy-D-xylulose reductoisomerase, reversible, EC 1.1.1.267
   1-deoxy-D-xylulose 5-phosphate + H+ + NADPH ⇌ 2-C-methyl-D-erythritol 4-phosphate + NADP+  (cytosol)
   Genes: HM65_RS11890 or WP_000811913.1
   MetaNetX MNXR1818

3. 2-C-methyl-D-erythritol 4-phosphate cytidylyltransferase, EC 2.7.7.60
   2-C-methyl-D-erythritol 4-phosphate + CTP + H+ → 4-(cytidine 5-diphospho)-2-C-methyl-D-erythritol + Diphosphate  (cytosol)
   Genes: WP_000246149.1 or HM65_RS15435
   MetaNetX MNXR69431

4. 4-(cytidine 5-diphospho)-2-C-methyl-D-erythritol kinase, EC 2.7.1.148
   4-(cytidine 5-diphospho)-2-C-methyl-D-erythritol + ATP → 2-phospho-4-(cytidine 5-diphospho)-2-C-methyl-D-erythritol + ADP + H+  (cytosol)
   Genes: HM65_RS13375
   MetaNetX MNXR1102

5. 2-C-methyl-D-erythritol 2,4-cyclodiphosphate synthase, EC 4.6.1.12
   2-phospho-4-(cytidine 5-diphospho)-2-C-methyl-D-erythritol → 2-C-methyl-D-erythritol 2,4-cyclodiphosphate + CMP  (cytosol)
   Genes: HM65_RS15430 or WP_001219238.1
   MetaNetX MNXR3474

6. 2C-methyl-D-erythritol 2,4 cyclodiphosphate dehydratase, EC 1.17.7.1
   2-C-methyl-D-erythritol 2,4-cyclodiphosphate + NADH → 1-hydroxy-2-methyl-2-(E)-butenyl 4-diphosphate + H2O + NAD+  (cytosol)
   Genes: HM65_RS05575
   MetaNetX MNXR55700

7. 1-hydroxy-2-methyl-2-(E)-butenyl 4-diphosphate reductase (dmpp), EC 1.17.1.2
   1-hydroxy-2-methyl-2-(E)-butenyl 4-diphosphate + H+ + NADH → Dimethylallyl diphosphate + H2O + NAD+  (cytosol)
   Genes: HM65_RS11125 or WP_001166403.1
   MetaNetX MNXR68731

8. Dimethylallyl-diphosphate:aspulvinone-E dimethylallyltransferase
   Aspulvinone E + 2 Dimethylallyl diphosphate ⇌ Aspulvinone H + 2 Diphosphate  (cytosol)
   Genes: HM65_RS18005

9. 4-hydroxy-3-methylbut-2-enyl diphosphate reductase (NADP), reversible, EC 1.17.1.2
   1-hydroxy-2-methyl-2-(E)-butenyl 4-diphosphate + H+ + NADPH ⇌ Dimethylallyl diphosphate + H2O + NADP+  (cytosol)
   Genes: WP_001166403.1 or HM65_RS11125
   MetaNetX MNXR71767

10. dimethylallyl-diphosphate:leachianone-G 2-dimethylallyltransferase
   Dimethylallyl diphosphate + Leachianone G ⇌ Diphosphate + Sophoraflavanone G  (cytosol)
   Genes: HM65_RS17265

11. dimethylallyl-diphosphate:naringenin 8-dimethylallyltransferase
   Dimethylallyl diphosphate + Naringenin ⇌ Flavaprenin + Diphosphate  (cytosol)
   Genes: WP_001305044.1 or HM65_RS14405

12. 1-hydroxy-2-methyl-2-(E)-butenyl 4-diphosphate reductase (ipdp), EC 1.17.1.2
   1-hydroxy-2-methyl-2-(E)-butenyl 4-diphosphate + H+ + NADH → H2O + Isopentenyl diphosphate + NAD+  (cytosol)
   Genes: HM65_RS11125 or WP_001166403.1
   MetaNetX MNXR55660

13. geranylgeranyltranstransferase, EC 2.5.1.81
   2-trans,6-trans,10-trans-geranylgeranyl diphosphate(3-) + Isopentenyl diphosphate → all-trans-Pentaprenyl diphosphate + Diphosphate  (cytosol)
   Genes: HM65_RS08015 or WP_001047347.1
   MetaNetX MNXR71442

14. trans-pentaprenyltranstransferase, EC 2.5.1.90
   Isopentenyl diphosphate + all-trans-Pentaprenyl diphosphate → all-trans-Hexaprenyl diphosphate + Diphosphate  (cytosol)
   Genes: HM65_RS08015 or WP_001047347.1
   MetaNetX MNXR74519

15. trans-hexaprenyltranstransferase, EC 2.5.1.30
   all-trans-Hexaprenyl diphosphate + Isopentenyl diphosphate → all-trans-Heptaprenyl diphosphate + Diphosphate  (cytosol)
   Genes: HM65_RS08015 or WP_001047347.1
   MetaNetX MNXR69238

16. all-trans-Heptaprenyltransferase, EC 2.5.1.90
   all-trans-Heptaprenyl diphosphate + Isopentenyl diphosphate → all-trans-Octaprenyl diphosphate + Diphosphate  (cytosol)
   Genes: HM65_RS08015 or WP_001047347.1
   MetaNetX MNXR74518

17. prenyl transferase, EC 2.5.1.30
   Farnesyl diphosphate + 4 Isopentenyl diphosphate → all-trans-Heptaprenyl diphosphate + 4 Diphosphate  (cytosol)

18. isopentenyl-diphosphateNAD(P)+ oxidoreductase, EC 1.17.1.2
   1-hydroxy-2-methyl-2-(E)-butenyl 4-diphosphate + H+ + NADPH → H2O + Isopentenyl diphosphate + NADP+  (cytosol)
   Genes: WP_001166403.1 or HM65_RS11125
   MetaNetX MNXR57060

19. S-prenyl-L-cysteine:oxygen oxidoreductase
   H2O + O2 + Prenyl-L-cysteine → L-cysteine + Hydrogen peroxide + Prenal  (cytosol)
   Genes: WP_001519186.1

20. solanesyl-diphosphate:4-hydroxybenzoate nonaprenyltransferase
   4-hydroxybenzoate + all-trans-Nonaprenyl diphosphate; solanesyl diphosphate ⇌ Nonaprenyl-4-hydroxybenzoate + Diphosphate  (cytosol)
   Genes: HM65_RS18005

Subsystem: Terpenoid backbone biosynthesis